Methionine Metabolism in Serratia liquefaciens ATCC 27592
Subsystem of EMBL GEMs Serratia liquefaciens ATCC 27592, a genome-scale metabolic model of Serratia liquefaciens ATCC 27592. It holds 18 reactions and 21 genes.
The model file names no subsystems; reactions are grouped by the subsystem or pathway that their identifiers have in BiGG, VMH, KEGG or MetaCyc, so a group may be only a fragment of its pathway.

- L-Homoserine + Succinyl-CoA -> CoA + O-Succinyl-L-homoserine in the cytosol. Homoserine O-succinyltransferase (EC 2.3.1.46), encoded by metA [WP_041415044_1].
- L-Cysteine + O-Succinyl-L-homoserine -> L-Cystathionine + H+ + Succinate in the cytosol. O-succinylhomoserine lyase (L-cysteine) (EC 2.5.1.48), encoded by metB [WP_020837533_1].
- L-Cystathionine + H2O -> 2-Oxobutanoate + L-Cysteine + Ammonium in the cytosol. Cystathionine g lyase (EC 4.4.1.1), encoded by M495_RS07615 [WP_020826059_1].
- L-Cystathionine + H2O -> L-Homocysteine + Ammonium + Pyruvate in the cytosol. Cystathionine b-lyase (EC 4.4.1.8), encoded by M495_RS11060 [WP_020826736_1] or metC [WP_020828651_1].
- S-Adenosyl-L-homocysteine + H2O <-> Adenosine + L-Homocysteine in the cytosol. Adenosylhomocysteinase (EC 3.3.1.1), encoded by M495_RS06110 [WP_020825757_1].
- L-Homocysteine + L-Serine -> L-Cystathionine + H2O in the cytosol. Cystathionine beta synthase (EC 4.2.1.22), encoded by M495_RS07620 [WP_020826060_1].
- S-Adenosyl-L-methionine + L-Homocysteine -> S-Adenosyl-L-homocysteine + H+ + L-Methionine in the cytosol. Homocysteine S-methyltransferase (EC 2.1.1.10), encoded by mmuM [WP_020828014_1].
- S-Adenosyl-L-homocysteine + H2O -> Adenine + S-Ribosyl-L-homocysteine in the cytosol. S-adenosylhomocysteine nucleosidase (EC 3.2.2.9), encoded by mtnN [WP_020825234_1] or M495_RS07665 [WP_020826070_1].
- S-Ribosyl-L-homocysteine -> 4,5-dihydroxy-2,3-pentanedione + L-Homocysteine in the cytosol. S-ribosylhomocysteine cleavage enzyme (EC 4.4.1.21), encoded by luxS [WP_020825287_1].
- 4,5-dihydroxy-2,3-pentanedione -> H2O + 4-hydroxy-5-methyl-3(2H)-furanone in the cytosol. 4,5-dihydroxy-2,3-pentanedione cyclization (spontaneous), spontaneous (no gene).
- L-Homocysteine + S-Methyl-L-methionine -> H+ + 2 L-Methionine in the cytosol. Homocysteine Methyltransferase (EC 2.1.1.10), encoded by mmuM [WP_020828014_1].
- ATP + H2O + L-Methionine -> S-Adenosyl-L-methionine + Phosphate + Diphosphate in the cytosol. Methionine adenosyltransferase (EC 2.5.1.6), encoded by metK [WP_020828554_1].
- H2O + L-Methionine -> 2-Oxobutanoate + Ammonium + Methanethiol in the cytosol. Methionine g lyase (EC 4.4.1.11), encoded by M495_RS03325 [WP_020825245_1].
- Hydrogen peroxide + L-Methionine -> H2O + L-methionine-R-sulfoxide in the cytosol. Methionine oxidation 2 (spontaneous), spontaneous (no gene).
- L-methionine-R-sulfoxide + Reduced thioredoxin -> H2O + L-Methionine + Oxidized thioredoxin in the cytosol. L-methionine-R-sulfoxide reductase (EC 1.8.4.14), encoded by (trxA [WP_020824748_1] and msrB [WP_020827211_1]) or (msrB [WP_020827211_1] and trxC [WP_041414882_1]).
- 5-Methyltetrahydrofolate + L-Homocysteine -> H+ + L-Methionine + 5,6,7,8-Tetrahydrofolate in the cytosol. Methionine synthase (EC 2.1.1.13), encoded by M495_RS04450 [WP_020825452_1] or metH [WP_020837198_1] or metE [WP_071846546_1].
- 5-Methyltetrahydrofolate + L-Homocysteine -> L-Methionine + 5,6,7,8-Tetrahydrofolate in the cytosol. METS (EC 2.1.1.13), encoded by metH [WP_020837198_1] or metE [WP_071846546_1].
- L-Methionine Sulfoxide + Reduced thioredoxin -> H2O + L-Methionine + Oxidized thioredoxin in the cytosol. L-methionine-S-oxide reductase (EC 1.8.4.14), encoded by (trxA [WP_020824748_1] and msrA [WP_020824928_1]) or (trxA [WP_020824748_1] and torA [WP_020827765_1]) or (msrA [WP_020824928_1] and trxC [WP_041414882_1]) or (torA [WP_020827765_1] and trxC [WP_041414882_1]).